L-homoserine biosynthesis in Hoylesella buccalis ATCC 35310
Subsystem of Generated by homology with MetaCyc database (JunGeng/Microbiota-D3), a genome-scale metabolic model of Hoylesella buccalis ATCC 35310. It holds 3 reactions and 3 genes.

1. homoserine dehydrogenase (HOMOSERDEHYDROG-RXN), EC 1.1.1.3
   L-aspartate 4-semialdehyde + NADH-P-OR-NOP + H+ → L-homoserine + NAD(P)+  (system)
   Genes: WP_004347398.1
   Rhea 15759; KEGG R01773, R01775

2. aspartate kinase;aspartokinase (ASPARTATEKIN-RXN), EC 2.7.2.4
   ATP + L-aspartate → ADP + L-aspartyl-4-phosphate  (system)
   Genes: WP_004347398.1 or WP_004348840.1
   Rhea 23779; KEGG R00480

3. aspartate semialdehyde dehydrogenase;aspartate-beta-semialdehyde dehydrogenase;aspartate-semialdehyde dehydrogenase (ASPARTATE-SEMIALDEHYDE-DEHYDROGENASE-RXN), EC 1.2.1.11
   L-aspartate 4-semialdehyde + NADP+ + phosphate ⇌ L-aspartyl-4-phosphate + NADPH + H+  (system)
   Genes: WP_004349178.1
   Rhea 24287; KEGG R02291

Genes: WP_004347398.1, WP_004348840.1, WP_004349178.1